AGORA2 Staphylococcus aureus CA 347: Fatty acid oxidation
Organism: Staphylococcus aureus CA 347
9 reactions and 8 genes.

- Acetyl-CoA + Butanoyl-CoA ⇌ 3-Oxohexanoyl-CoA + CoA in the cytosol. acetyl-CoA C-acyltransferase (butanoyl-CoA) (r) (EC 2.3.1.16), encoded by (CA347_RS01175 or CA347_RS02990 or CA347_RS01860) or (CA347_RS01860 or CA347_RS02990).
- Acetyl-CoA + Hexanoyl-CoA (n-C6:0CoA) ⇌ 3-Oxooctanoyl-CoA + CoA in the cytosol. acetyl-CoA C-acyltransferase (hexanoyl-CoA) (r) (EC 2.3.1.16), encoded by CA347_RS01175 or CA347_RS01860 or CA347_RS02990.
- Acetyl-CoA + Octanoyl-CoA (n-C8:0CoA) ⇌ 3-Oxodecanoyl-CoA + CoA in the cytosol. acetyl-CoA C-acyltransferase (octanoyl-CoA) (r) (EC 2.3.1.16), encoded by CA347_RS01860 or CA347_RS02990 or CA347_RS01175.
- Acetyl-CoA + Decanoyl-CoA (n-C10:0CoA) ⇌ 3-Oxododecanoyl-CoA + CoA in the cytosol. acetyl-CoA C-acyltransferase (decanoyl-CoA) (r) (EC 2.3.1.16), encoded by CA347_RS01175 or CA347_RS01860 or CA347_RS02990.
- Acetyl-CoA + Dodecanoyl-CoA (n-C12:0CoA) ⇌ 3-Oxotetradecanoyl-CoA + CoA in the cytosol. acetyl-CoA C-acyltransferase (dodecanoyl-CoA) (r) (EC 2.3.1.16), encoded by CA347_RS01860 or CA347_RS02990 or CA347_RS01175.
- Acetyl-CoA + Tetradecanoyl-CoA (n-C14:0CoA) ⇌ 3-oxopalmitoyl-CoA(4-) + CoA in the cytosol. acetyl-CoA C-acyltransferase (tetradecanoyl-CoA) (r) (EC 2.3.1.16), encoded by CA347_RS01175 or CA347_RS01860 or CA347_RS02990.
- Acetyl-CoA + ATP + Bicarbonate → ADP + H+ + Malonyl-CoA + phosphate in the cytosol. Acetyl Coenzyme A Carboxylase (EC 6.4.1.2), encoded by CA347_RS08265 or CA347_RS08270.
- acyl carrier protein + Malonyl-CoA ⇌ CoA + Malonyl-[acyl-carrier protein] in the cytosol. Malonyl Coenzyme A-Acp Transacylase (EC 2.3.1.85), encoded by CA347_RS05895.
- acyl carrier protein + Acetyl-CoA ⇌ Acetyl-ACP + CoA in the cytosol. Acetyl Coenzyme A Acp Transacylase (EC 2.3.1.38), encoded by CA347_RS04630 and CA347_RS04625.